One subsystem of 1122157.5 (emmamglass/ProbioticsAndWomensHealth), a genome-scale metabolic model of Laribacter hongkongensis DSM 14985: 24 reactions and 33 genes.
The model file names no subsystems; reactions are grouped by the subsystem or pathway that their identifiers have in BiGG, VMH, KEGG or MetaCyc, so a group may be only a fragment of its pathway.
Gene identifiers with a prefix, such as moc:BB934_00915, appear to be sequence matches in KEGG and can belong to other species.

reaction | equation | compartment | EC | gene rule | PMID
RXN-2562 | delta-Tocopherol + S-Adenosyl-L-methionine -> beta-Tocopherol + S-Adenosyl-homocysteine + H+ | cytosol | 2.1.1.95 | moc:BB934_00915 | -
R05614 | 2-Octaprenyl-3-methyl-5-hydroxy-6-methoxy-1,4-benzoquinone + S-Adenosyl-L-methionine <-> Ubiquinone-8 + S-Adenosyl-homocysteine + 3 H+ | cytosol | 2.1.1.64 | lhk:LHK_00951 or ros:CTJ15_09940 or ftu:FTT_1590c or ccn:H924_05950 or hcp:HCN_1199 | -
S-Adenosyl-L-Methionine:3-(All-Trans-Octaprenyl)Benzene-1,2-Diol 2-O-Methyltransferase | 2-Octaprenyl-6-hydroxyphenol + S-Adenosyl-L-methionine <-> 2-Octaprenyl-6-methoxyphenol + S-Adenosyl-homocysteine + H+ | cytosol | 2.1.1.222 | lhk:LHK_00951 or ros:CTJ15_09940 or ftu:FTT_1590c or ccn:H924_05950 or hcp:HCN_1199 | -
S-Adenosyl-L-Methionine:3-Polyprenylcatechol 1-O-Methyltransferase; | 3-Polyprenylcatechol + S-Adenosyl-L-methionine <-> 2-Polyprenyl-6-methoxyphenol + S-Adenosyl-homocysteine + H+ | cytosol | 2.1.1.-, 2.1.1.222 | lhk:LHK_00951 or ros:CTJ15_09940 or ftu:FTT_1590c or ccn:H924_05950 or hcp:HCN_1199 | -
R08781 | 2-Polyprenyl-3-methyl-5-hydroxy-6-methoxy-1,4-benzoquinone + S-Adenosyl-L-methionine <-> Q + S-Adenosyl-homocysteine | cytosol | 2.1.1.114, 2.1.1.64 | lhk:LHK_00951 or ros:CTJ15_09940 or ftu:FTT_1590c or ccn:H924_05950 or hcp:HCN_1199 | -
R08774 | 2-Polyprenyl-6-methoxy-1,4-benzoquinone + S-Adenosyl-L-methionine <-> 2-Polyprenyl-3-methyl-6-methoxy-1,4-benzoquinone + S-Adenosyl-homocysteine + H+ | cytosol | 2.1.1.201 | jab:VN23_13525 or halj:G9465_00780 or noc:Noc_2232 or lhk:LHK_00595 or haq:DU484_08565 | -
S-Adenosyl-L-Methione:Demethylmenaquinone Methyltransferase | 2dmmq7 + S-Adenosyl-L-methionine <-> S-Adenosyl-homocysteine + H+ + mql7 | cytosol | 2.1.1.163 | jab:VN23_13525 or halj:G9465_00780 or noc:Noc_2232 or lhk:LHK_00595 or haq:DU484_08565 | -
S-adenosyl-L-methione:demethylmenaquinol methyltransferase | Demethylmenaquinol + S-Adenosyl-L-methionine <-> S-Adenosyl-homocysteine + H+ + Menaquinol | cytosol | 2.1.1.163 | jab:VN23_13525 or halj:G9465_00780 or noc:Noc_2232 or lhk:LHK_00595 or haq:DU484_08565 | -
Nadh:Menaquinone Oxidoreductase | NADH + H+ + mql7 <-> NAD + Menaquinol | cytosol | 1.6.5.2 | dgi:Desgi_2643 or lhk:LHK_02977 or esj:SJ05684_b55300 or dat:HRM2_16600 or lhk:LHK_00760 or mfn:Ga0123462_0357 | -
R08775 | 2-Polyprenyl-3-methyl-6-methoxy-1,4-benzoquinone + NADPH + O2 <-> 2-Polyprenyl-3-methyl-5-hydroxy-6-methoxy-1,4-benzoquinone + H2O + NADP | cytosol | 1.14.13.- | haxi:HAALTHF_26530n or lhk:LHK_01370 | -
R08773 | O2 + 2-Polyprenyl-6-methoxyphenol <-> 2-Polyprenyl-6-methoxy-1,4-benzoquinone + H2O | cytosol | 1.14.13.- | lhk:LHK_02137 | -
S-adenosyl-L-methionine:gamma-tocopherol 5-O-methyltransferase | gamma-Tocopherol + S-Adenosyl-L-methionine -> Vitamin E + S-Adenosyl-homocysteine + H+ | cytosol | 2.1.1.95 | moc:BB934_00915 | -
chorismate pyruvate-lyase (4-hydroxybenzoate-forming) | Chorismate -> 4-Hydroxybenzoate + Pyruvate | cytosol | 4.1.3.40 | lhk:LHK_00324 | -
All-Trans-Octaprenyl-Diphosphate:4-Hydroxybenzoate 3-Octaprenyltransferase | 4-Hydroxybenzoate + Farnesylfarnesylgeraniol -> 3-Octaprenyl-4-hydroxybenzoate + PPi + H+ | cytosol | 2.5.1.-, 2.5.1.39 | lhk:LHK_00323 | -
Polyisopentenylpyrolinate:4-hydroxybenzoate nonaprenyltransferase | Polyprenyl diphosphate + 4-Hydroxybenzoate <-> 4-Hydroxy-3-polyprenylbenzoate + PPi + H+ | cytosol | 2.5.1.-, 2.5.1.39 | lhk:LHK_00323 | -
4-hydroxy-3-polyprenylbenzoate carboxy-lyase | 2-Polyprenylphenol + CO2 <-> H+ + 4-Hydroxy-3-polyprenylbenzoate | cytosol | 4.1.1.- | lhk:LHK_02032 or lhk:LHK_02681 | -
futalosine ribohydrolase | Futalosine + H2O <-> Dehypoxanthine futalosine + HYXN | cytosol | 3.2.2.26 | lhk:LHK_00108 | -
rxn03397_c | 2-Octaprenyl-6-methoxy-1,4-benzoquinone + S-Adenosyl-L-methionine -> 2-Octaprenyl-3-methyl-6-methoxy-1,4-benzoquinone + S-Adenosyl-homocysteine + H+ | cytosol | 2.1.1.201 | jab:VN23_13525 or halj:G9465_00780 or noc:Noc_2232 or lhk:LHK_00595 or haq:DU484_08565 | -
4-Hydroxybenzoyl-CoA hydrolase | 4-Hydroxybenzoyl-CoA + H2O -> CoA + H+ + 4-Hydroxybenzoate | cytosol | 3.1.2.23 | ebh:BSEPE_1076 | -
Tyrosine Transaminase | L-Tyrosine + 2-Oxoglutarate <-> L-Glutamate + p-hydroxyphenylpyruvate | cytosol | 2.6.1.1, 2.6.1.5, 2.6.1.57 | lhk:LHK_01340 or lhk:LHK_01842 or tro:trd_A0452 or lhk:LHK_02932 or lhk:LHK_00185 | -
rxn03394 | 2-Octaprenylphenol + NADPH + O2 + H+ -> 2-Octaprenyl-6-hydroxyphenol + H2O + NADP | cytosol | 1.14.13.- | lhk:LHK_02136 | -
2-polyprenylphenol,NADPH:oxygen oxidoreductase (6-hydroxylating) | NADPH + O2 + H+ + 2-Polyprenylphenol <-> H2O + NADP + 3-Polyprenylcatechol | cytosol | - | lhk:LHK_02136 | -
rxn04673 | 1-4-Dihydroxy-2-naphthoate + Phytyl diphosphate -> Demethylphylloquinone + CO2 + PPi + 2 H+ | cytosol | 2.5.1.- | lhk:LHK_03112 | -
rxn04674 | Demethylphylloquinone + S-Adenosyl-L-methionine -> Vitamin K1 + S-Adenosyl-homocysteine + H+ | cytosol | 2.1.1.163 | jab:VN23_13525 or halj:G9465_00780 or noc:Noc_2232 or lhk:LHK_00595 or haq:DU484_08565 | -

Subsystem: Ubiquinone and other terpenoid-quinone biosynthesis